# Metabolic pathways - Agromyces mangrovi Wang et al. 2018 (part 3 of 7)
KEGG pathway amav01100
Organism: Agromyces mangrovi Wang et al. 2018 (Prokaryotes > Bacteria > Actinomycetota > Agromyces)
The steps and any description are KEGG's general ones. This genome's genes are matched to them by orthology.

## De novo purine biosynthesis, PRPP + glutamine => IMP (module M00048, partly present)
6. Aminoimidazole ribotide <=> 5-Carboxyamino-1-(5-phospho-D-ribosyl)imidazole. Reaction R07404. No gene is listed for this step.
7. 5-Carboxyamino-1-(5-phospho-D-ribosyl)imidazole <=> 1-(5-Phospho-D-ribosyl)-5-amino-4-imidazolecarboxylate (R07405, EC 5.4.99.18). Catalysed by 5-(carboxyamino)imidazole ribonucleotide mutase: purE (GCM10025877_27080).
8. 1-(5-Phospho-D-ribosyl)-5-amino-4-imidazolecarboxylate <=> 1-(5'-Phosphoribosyl)-5-amino-4-(N-succinocarboxamide)-imidazole. ATP + 1-(5-Phospho-D-ribosyl)-5-amino-4-imidazolecarboxylate + L-Aspartate <=> ADP + Orthophosphate + 1-(5'-Phosphoribosyl)-5-amino-4-(N-succinocarboxamide)-imidazole (R04591, EC 6.3.2.6). Catalysed by phosphoribosylaminoimidazole-succinocarboxamide synthase: purC (GCM10025877_12140).
9. 1-(5'-Phosphoribosyl)-5-amino-4-(N-succinocarboxamide)-imidazole <=> 1-(5'-Phosphoribosyl)-5-amino-4-imidazolecarboxamide. 1-(5'-Phosphoribosyl)-5-amino-4-(N-succinocarboxamide)-imidazole <=> Fumarate + 1-(5'-Phosphoribosyl)-5-amino-4-imidazolecarboxamide (R04559, EC 4.3.2.2). Catalysed by adenylosuccinate lyase: GCM10025877_15150.
10. 1-(5'-Phosphoribosyl)-5-amino-4-imidazolecarboxamide <=> 1-(5'-Phosphoribosyl)-5-formamido-4-imidazolecarboxamide. 10-Formyltetrahydrofolate + 1-(5'-Phosphoribosyl)-5-amino-4-imidazolecarboxamide <=> Tetrahydrofolate + 1-(5'-Phosphoribosyl)-5-formamido-4-imidazolecarboxamide (R04560, EC 2.1.2.3). Catalysed by phosphoribosylaminoimidazolecarboxamide formyltransferase / IMP cyclohydrolase: purH (GCM10025877_07280).
11. 1-(5'-Phosphoribosyl)-5-formamido-4-imidazolecarboxamide <=> IMP. IMP + H2O <=> 1-(5'-Phosphoribosyl)-5-formamido-4-imidazolecarboxamide (R01127, EC 3.5.4.10). Catalysed by phosphoribosylaminoimidazolecarboxamide formyltransferase / IMP cyclohydrolase: purH.

## Reductive citrate cycle (Arnon-Buchanan cycle) (module M00173, partly present)
1. Acetyl-CoA <=> Pyruvate. Reaction R01196 or R10866. No gene is listed for this step.
2. Pyruvate <=> Phosphoenolpyruvate. ATP + Pyruvate + H2O <=> AMP + Phosphoenolpyruvate + Orthophosphate (R00199, EC 2.7.9.2). Catalysed by pyruvate, water dikinase: ppsA (GCM10025877_10590).
3. Phosphoenolpyruvate <=> Oxaloacetate. Orthophosphate + Oxaloacetate <=> H2O + Phosphoenolpyruvate + CO2 (R00345, EC 4.1.1.31). Catalysed by phosphoenolpyruvate carboxylase: ppc (GCM10025877_20530).
  Alternative to steps 2-3: Pyruvate <=> Oxaloacetate. ATP + Pyruvate + HCO3- <=> ADP + Orthophosphate + Oxaloacetate (R00344, EC 6.4.1.1). Catalysed by pyruvate carboxylase: GCM10025877_31310.
4. Oxaloacetate <=> (S)-Malate. Reaction R00342 (mdh), as in step 10 of module M00009.
5. (S)-Malate <=> Fumarate. Reaction R01082 (fumC), as in step 9 of module M00009.
6. Fumarate <=> Succinate. Reaction R02164 (sdhA, GCM10025877_26730, GCM10025877_26760, GCM10025877_26750), as in step 8 of module M00009.
7. Succinate <=> Succinyl-CoA. Reaction R00405 (sucD, GCM10025877_07350), as in step 7 of module M00009.
8. Succinyl-CoA <=> 2-Oxoglutarate. Reaction R01197. No gene is listed for this step.
9. 2-Oxoglutarate <=> Isocitrate. Reaction R00267 (icd), as in step 3 of module M00009.
10. Isocitrate <=> cis-Aconitate. Reaction R01900 (GCM10025877_00620), as in step 2 of module M00009.
11. cis-Aconitate <=> Citrate. Reaction R01325 (GCM10025877_00620), as in step 2 of module M00009.
12. Citrate <=> (3S)-Citryl-CoA. Reaction R01322. No gene is listed for this step.
13. (3S)-Citryl-CoA <=> Oxaloacetate + Acetyl-CoA. Reaction R00354. No gene is listed for this step.

## Lysine biosynthesis, succinyl-DAP pathway, aspartate => lysine (module M00016, partly present)
1. L-Aspartate <=> 4-Phospho-L-aspartate. Reaction R00480 (GCM10025877_26050), as in step 1 of module M00018.
2. 4-Phospho-L-aspartate <=> L-Aspartate 4-semialdehyde. Reaction R02291 (asd), as in step 2 of module M00018.
3. L-Aspartate 4-semialdehyde <=> (2S,4S)-4-Hydroxy-2,3,4,5-tetrahydrodipicolinate. L-Aspartate 4-semialdehyde + Pyruvate <=> (2S,4S)-4-Hydroxy-2,3,4,5-tetrahydrodipicolinate + H2O (R10147, EC 4.3.3.7). Catalysed by 4-hydroxy-tetrahydrodipicolinate synthase: GCM10025877_10730, GCM10025877_10740, dapA (GCM10025877_30120).
4. (2S,4S)-4-Hydroxy-2,3,4,5-tetrahydrodipicolinate <=> 2,3,4,5-Tetrahydrodipicolinate. 2,3,4,5-Tetrahydrodipicolinate + NAD+ + H2O <=> (2S,4S)-4-Hydroxy-2,3,4,5-tetrahydrodipicolinate + NADH + H+ (R04198, EC 1.17.1.8). Catalysed by 4-hydroxy-tetrahydrodipicolinate reductase: dapB (GCM10025877_30030). Alternatively: 2,3,4,5-Tetrahydrodipicolinate + NADP+ + H2O <=> (2S,4S)-4-Hydroxy-2,3,4,5-tetrahydrodipicolinate + NADPH + H+ (R04199, EC 1.17.1.8). Catalysed by 4-hydroxy-tetrahydrodipicolinate reductase: dapB.
5. 2,3,4,5-Tetrahydrodipicolinate <=> N-Succinyl-2-L-amino-6-oxoheptanedioate. Succinyl-CoA + 2,3,4,5-Tetrahydrodipicolinate + H2O <=> CoA + N-Succinyl-2-L-amino-6-oxoheptanedioate (R04365, EC 2.3.1.117). Catalysed by 2,3,4,5-tetrahydropyridine-2,6-dicarboxylate N-succinyltransferase: dapD (GCM10025877_03480).
6. N-Succinyl-2-L-amino-6-oxoheptanedioate <=> N-Succinyl-LL-2,6-diaminoheptanedioate. N-Succinyl-LL-2,6-diaminoheptanedioate + 2-Oxoglutarate <=> N-Succinyl-2-L-amino-6-oxoheptanedioate + L-Glutamate (R04475, EC 2.6.1.17). Catalysed by acetylornithine/N-succinyldiaminopimelate aminotransferase: argD; N-succinyldiaminopimelate aminotransferase: GCM10025877_03100.
7. N-Succinyl-LL-2,6-diaminoheptanedioate <=> LL-2,6-Diaminoheptanedioate. N-Succinyl-LL-2,6-diaminoheptanedioate + H2O <=> Succinate + LL-2,6-Diaminoheptanedioate (R02734, EC 3.5.1.18). Catalysed by succinyl-diaminopimelate desuccinylase: GCM10025877_03460.
8. LL-2,6-Diaminoheptanedioate <=> meso-2,6-Diaminoheptanedioate (R02735, EC 5.1.1.7). Catalysed by diaminopimelate epimerase: dapF (GCM10025877_30250).
9. meso-2,6-Diaminoheptanedioate <=> L-Lysine. Reaction R00451. No gene is listed for this step.

## Heme biosynthesis, plants and bacteria, glutamate => heme (module M00121, partly present)
1. L-Glutamate <=> L-Glutamyl-tRNA(Glu). tRNA(Glu) + L-Glutamate + ATP <=> L-Glutamyl-tRNA(Glu) + Diphosphate + AMP (R05578, EC 6.1.1.17). Catalysed by glutamyl-tRNA synthetase: gltX (GCM10025877_02220).
2. L-Glutamyl-tRNA(Glu) <=> (S)-4-Amino-5-oxopentanoate. Reaction R04109 (GCM10025877_17170), as in step 1 of module M00846.
3. (S)-4-Amino-5-oxopentanoate <=> 5-Aminolevulinate. Reaction R02272 (hemL), as in step 2 of module M00846.
4. 5-Aminolevulinate <=> Porphobilinogen. Reaction R00036 (GCM10025877_17300), as in step 3 of module M00846.
5. Porphobilinogen <=> Hydroxymethylbilane. Reaction R00084 (hemC1), as in step 4 of module M00846.
6. Hydroxymethylbilane <=> Uroporphyrinogen III. Reaction R03165 (GCM10025877_16440), as in step 5 of module M00846.
7. Uroporphyrinogen III <=> Coproporphyrinogen III. Uroporphyrinogen III <=> Coproporphyrinogen III + 4 CO2 (R03197, EC 4.1.1.37). Catalysed by uroporphyrinogen decarboxylase: hemE (GCM10025877_17190).
8. Coproporphyrinogen III <=> Protoporphyrinogen IX. Reaction R03220 or R06895. No gene is listed for this step.
9. Protoporphyrinogen IX <=> Protoporphyrin. Protoporphyrinogen IX + 3 Oxygen <=> Protoporphyrin + 3 Hydrogen peroxide (R03222, EC 1.3.3.4). Catalysed by protoporphyrinogen/coproporphyrinogen III oxidase: GCM10025877_17200.
10. Protoporphyrin <=> Heme. Protoporphyrin + Fe2+ <=> Heme + 2 H+ (R00310, EC 4.98.1.1). Catalysed by protoporphyrin/coproporphyrin ferrochelatase: hemH (GCM10025877_17260).

## Menaquinone biosynthesis, chorismate (+ polyprenyl-PP) => menaquinol (module M00116, partly present)
1. Chorismate <=> Isochorismate (R01717, EC 5.4.4.2). Catalysed by menaquinone-specific isochorismate synthase: GCM10025877_19670.
2. Isochorismate <=> 2-Succinyl-5-enolpyruvyl-6-hydroxy-3-cyclohexene-1-carboxylate. Isochorismate + 2-Oxoglutarate <=> 2-Succinyl-5-enolpyruvyl-6-hydroxy-3-cyclohexene-1-carboxylate + CO2 (R08165, EC 2.2.1.9). Catalysed by 2-succinyl-5-enolpyruvyl-6-hydroxy-3-cyclohexene-1-carboxylate synthase: menD (GCM10025877_19650).
3. 2-Succinyl-5-enolpyruvyl-6-hydroxy-3-cyclohexene-1-carboxylate <=> (1R,6R)-6-Hydroxy-2-succinylcyclohexa-2,4-diene-1-carboxylate. Reaction R08166. No gene is listed for this step.
4. (1R,6R)-6-Hydroxy-2-succinylcyclohexa-2,4-diene-1-carboxylate <=> 2-Succinylbenzoate. 2-Succinylbenzoate + H2O <=> (1R,6R)-6-Hydroxy-2-succinylcyclohexa-2,4-diene-1-carboxylate (R04031, EC 4.2.1.113). Catalysed by o-succinylbenzoate synthase: menC_1 (GCM10025877_19580), menC_2 (GCM10025877_25610).
5. 2-Succinylbenzoate <=> 2-Succinylbenzoyl-CoA. ATP + 2-Succinylbenzoate + CoA <=> AMP + Diphosphate + 2-Succinylbenzoyl-CoA (R04030, EC 6.2.1.26). Catalysed by o-succinylbenzoate---CoA ligase: menE (GCM10025877_19600).
6. 2-Succinylbenzoyl-CoA <=> 1,4-Dihydroxy-2-naphthoyl-CoA. 2-Succinylbenzoyl-CoA <=> 1,4-Dihydroxy-2-naphthoyl-CoA + H2O (R07263, EC 4.1.3.36). Catalysed by naphthoate synthase: menB (GCM10025877_19590).
7. 1,4-Dihydroxy-2-naphthoyl-CoA <=> 1,4-Dihydroxy-2-naphthoate. 1,4-Dihydroxy-2-naphthoyl-CoA + H2O <=> 1,4-Dihydroxy-2-naphthoate + CoA (R07262, EC 3.1.2.28). Catalysed by 1,4-dihydroxy-2-naphthoyl-CoA hydrolase: GCM10025877_12060.
8. 1,4-Dihydroxy-2-naphthoate + all-trans-Polyprenyl diphosphate <=> Demethylmenaquinol. all-trans-Polyprenyl diphosphate + 1,4-Dihydroxy-2-naphthoate <=> Demethylmenaquinol + Diphosphate + CO2 (R10757, EC 2.5.1.74). Catalysed by 1,4-dihydroxy-2-naphthoate polyprenyltransferase: menA (GCM10025877_19620).
9. Demethylmenaquinol <=> Menaquinol. Demethylmenaquinol + S-Adenosyl-L-methionine <=> Menaquinol + S-Adenosyl-L-homocysteine (R09736, EC 2.1.1.163). Catalysed by demethylmenaquinone methyltransferase / 2-methoxy-6-polyprenyl-1,4-benzoquinol methylase: menG (GCM10025877_19690).

## Methionine biosynthesis, aspartate => homoserine => methionine (module M00017, partly present)
1. L-Aspartate <=> 4-Phospho-L-aspartate. Reaction R00480 (GCM10025877_26050), as in step 1 of module M00018.
2. 4-Phospho-L-aspartate <=> L-Aspartate 4-semialdehyde. Reaction R02291 (asd), as in step 2 of module M00018.
3. L-Aspartate 4-semialdehyde <=> L-Homoserine. Reaction R01773 (thrA), as in step 3 of module M00018. Alternatively: Reaction R01775 (thrA), as in step 3 of module M00018.
4. L-Homoserine <=> O-Succinyl-L-homoserine. Succinyl-CoA + L-Homoserine <=> CoA + O-Succinyl-L-homoserine (R01777, EC 2.3.1.46). Catalysed by homoserine O-acetyltransferase/O-succinyltransferase: metX (GCM10025877_27930).
5. O-Succinyl-L-homoserine <=> L-Cystathionine. O-Succinyl-L-homoserine + L-Cysteine <=> L-Cystathionine + Succinate (R03260, EC 2.5.1.48). Catalysed by cystathionine gamma-synthase: metB_1 (GCM10025877_21930), metB_2 (GCM10025877_24770).
6. From the product of step 3: L-Homoserine <=> O-Phospho-L-homoserine. Reaction R01771 (thrB), as in step 4 of module M00018.
7. O-Phospho-L-homoserine <=> L-Cystathionine. Reaction R13363. No gene is listed for this step.
8. L-Cystathionine <=> L-Homocysteine. Reaction R01286. No gene is listed for this step.
9. L-Homocysteine <=> L-Methionine. 5-Methyltetrahydropteroyltri-L-glutamate + L-Homocysteine <=> Tetrahydropteroyltri-L-glutamate + L-Methionine (R04405, EC 2.1.1.14). Catalysed by 5-methyltetrahydropteroyltriglutamate--homocysteine methyltransferase: GCM10025877_30290.

## Tetrahydrofolate biosynthesis, mediated by ribA and trpF, GTP => THF (module M00840, partly present)
1. GTP <=> 2,5-Diamino-6-(5-phospho-D-ribosylamino)pyrimidin-4(3H)-one. Reaction R00425 (ribBA), as in step 1 of module M00125.
2. 2,5-Diamino-6-(5-phospho-D-ribosylamino)pyrimidin-4(3H)-one <=> Dihydroneopterin phosphate. Reaction R11072. No gene is listed for this step.
3. Dihydroneopterin phosphate <=> 7,8-Dihydroneopterin. Reaction R04621. No gene is listed for this step.
4. 7,8-Dihydroneopterin <=> 6-(Hydroxymethyl)-7,8-dihydropterin. 7,8-Dihydroneopterin <=> Glycolaldehyde + 6-(Hydroxymethyl)-7,8-dihydropterin (R03504, EC 4.1.2.25). Catalysed by 7,8-dihydroneopterin aldolase/epimerase/oxygenase: folB (GCM10025877_09080).
5. 6-(Hydroxymethyl)-7,8-dihydropterin <=> 6-Hydroxymethyl-7,8-dihydropterin diphosphate. ATP + 6-(Hydroxymethyl)-7,8-dihydropterin <=> AMP + 6-Hydroxymethyl-7,8-dihydropterin diphosphate (R03503, EC 2.7.6.3). Catalysed by 2-amino-4-hydroxy-6-hydroxymethyldihydropteridine diphosphokinase: GCM10025877_09070.
6. From the product of step 4: 6-(Hydroxymethyl)-7,8-dihydropterin <=> Dihydropteroate. 6-(Hydroxymethyl)-7,8-dihydropterin + 4-Aminobenzoate <=> Dihydropteroate + H2O (R03066, EC 2.5.1.15). Catalysed by dihydropteroate synthase: GCM10025877_09090.
7. From the product of step 5: 6-Hydroxymethyl-7,8-dihydropterin diphosphate <=> Dihydropteroate. 6-Hydroxymethyl-7,8-dihydropterin diphosphate + 4-Aminobenzoate <=> Diphosphate + Dihydropteroate (R03067, EC 2.5.1.15). Catalysed by dihydropteroate synthase: GCM10025877_09090.
8. Dihydropteroate <=> Dihydrofolate. ATP + Dihydropteroate + L-Glutamate <=> ADP + Orthophosphate + Dihydrofolate (R02237, EC 6.3.2.12, 6.3.2.17). Catalysed by dihydrofolate synthase / folylpolyglutamate synthase: GCM10025877_33840.
9. Dihydrofolate <=> Tetrahydrofolate. Tetrahydrofolate + NAD+ <=> Dihydrofolate + NADH + H+ (R00936, EC 1.5.1.3). Catalysed by dihydrofolate reductase: GCM10025877_30100. Alternatively: Tetrahydrofolate + NADP+ <=> Dihydrofolate + NADPH + H+ (R00939, EC 1.5.1.3). Catalysed by dihydrofolate reductase: GCM10025877_30100.

## Heme biosynthesis, bacteria, glutamyl-tRNA => coproporphyrin III => heme (module M00926, partly present)
1. L-Glutamyl-tRNA(Glu) <=> (S)-4-Amino-5-oxopentanoate. Reaction R04109 (GCM10025877_17170), as in step 1 of module M00846.
2. (S)-4-Amino-5-oxopentanoate <=> 5-Aminolevulinate. Reaction R02272 (hemL), as in step 2 of module M00846.
3. 5-Aminolevulinate <=> Porphobilinogen. Reaction R00036 (GCM10025877_17300), as in step 3 of module M00846.
4. Porphobilinogen <=> Hydroxymethylbilane. Reaction R00084 (hemC1), as in step 4 of module M00846.
5. Hydroxymethylbilane <=> Uroporphyrinogen III. Reaction R03165 (GCM10025877_16440), as in step 5 of module M00846.
6. Uroporphyrinogen III <=> Coproporphyrinogen III. Reaction R03197 (hemE), as in step 7 of module M00121.
7. Coproporphyrinogen III <=> Coproporphyrin III. Coproporphyrinogen III + 3 Oxygen <=> Coproporphyrin III + 3 Hydrogen peroxide (R04178, EC 1.3.3.15). Catalysed by protoporphyrinogen/coproporphyrinogen III oxidase: GCM10025877_17200.
8. Coproporphyrin III <=> Fe-coproporphyrin III. Fe-coproporphyrin III + 2 H+ <=> Coproporphyrin III + Fe2+ (R11329, EC 4.99.1.9). Catalysed by protoporphyrin/coproporphyrin ferrochelatase: hemH.
9. Fe-coproporphyrin III <=> Heme. Reaction R11522. No gene is listed for this step.

## Leucine degradation, leucine => acetoacetate + acetyl-CoA (module M00036, partly present)
1. L-Leucine <=> 4-Methyl-2-oxopentanoate. L-Leucine + 2-Oxoglutarate <=> 4-Methyl-2-oxopentanoate + L-Glutamate (R01090, EC 2.6.1.42). Catalysed by branched-chain amino acid aminotransferase: ilvE.
2. 4-Methyl-2-oxopentanoate + Enzyme N6-(lipoyl)lysine => [Dihydrolipoyllysine-residue (2-methylpropanoyl)transferase] S-(3-methylbutanoyl)dihydrolipoyllysine. 4-Methyl-2-oxopentanoate + Thiamin diphosphate <=> 3-Methyl-1-hydroxybutyl-ThPP + CO2 (R07601, EC 1.2.4.4). Catalysed by 2-oxoisovalerate dehydrogenase E1 component subunit alpha: GCM10025877_15090, GCM10025877_29810; 2-oxoisovalerate dehydrogenase E1 component subunit beta: GCM10025877_15080, GCM10025877_29820. Then: 3-Methyl-1-hydroxybutyl-ThPP + Enzyme N6-(lipoyl)lysine <=> [Dihydrolipoyllysine-residue (2-methylpropanoyl)transferase] S-(3-methylbutanoyl)dihydrolipoyllysine + Thiamin diphosphate (R07602, EC 1.2.4.4). Catalysed by 2-oxoisovalerate dehydrogenase E1 component subunit alpha: GCM10025877_15090, GCM10025877_29810; 2-oxoisovalerate dehydrogenase E1 component subunit beta: GCM10025877_15080, GCM10025877_29820.
3. [Dihydrolipoyllysine-residue (2-methylpropanoyl)transferase] S-(3-methylbutanoyl)dihydrolipoyllysine <=> 3-Methylbutanoyl-CoA + Enzyme N6-(dihydrolipoyl)lysine. 3-Methylbutanoyl-CoA + Enzyme N6-(dihydrolipoyl)lysine <=> CoA + [Dihydrolipoyllysine-residue (2-methylpropanoyl)transferase] S-(3-methylbutanoyl)dihydrolipoyllysine (R04097, EC 2.3.1.168). Catalysed by 2-oxoisovalerate dehydrogenase E2 component (dihydrolipoyl transacylase): GCM10025877_15070, pdhC (GCM10025877_29830).
4. Enzyme N6-(dihydrolipoyl)lysine <=> Enzyme N6-(lipoyl)lysine. Reaction R07618 (pdhD), as in step 6 of module M00009.
5. From the product of step 3: 3-Methylbutanoyl-CoA <=> 3-Methylcrotonyl-CoA. 3-Methylbutanoyl-CoA + FAD <=> 3-Methylcrotonyl-CoA + FADH2 (R04095, EC 1.3.8.7). Catalysed by acyl-CoA dehydrogenase: acd, GCM10025877_29070.
6. 3-Methylcrotonyl-CoA <=> 3-Methylglutaconyl-CoA. ATP + 3-Methylcrotonyl-CoA + HCO3- <=> ADP + Orthophosphate + 3-Methylglutaconyl-CoA (R04138, EC 6.4.1.4). Catalysed by 3-methylcrotonyl-CoA carboxylase alpha subunit: GCM10025877_29900; 3-methylcrotonyl-CoA carboxylase beta subunit: GCM10025877_29890.
7. 3-Methylglutaconyl-CoA <=> (S)-3-Hydroxy-3-methylglutaryl-CoA. Reaction R02085. No gene is listed for this step.
8. (S)-3-Hydroxy-3-methylglutaryl-CoA <=> Acetoacetate. Reaction R01360. No gene is listed for this step.

## Shikimate pathway, phosphoenolpyruvate + erythrose-4P => chorismate (module M00022, partly present)
1. Phosphoenolpyruvate + D-Erythrose 4-phosphate <=> 2-Dehydro-3-deoxy-D-arabino-heptonate 7-phosphate. Phosphoenolpyruvate + D-Erythrose 4-phosphate + H2O <=> 2-Dehydro-3-deoxy-D-arabino-heptonate 7-phosphate + Orthophosphate (R01826, EC 2.5.1.54). Catalysed by 3-deoxy-7-phosphoheptulonate synthase: GCM10025877_31370.
2. 2-Dehydro-3-deoxy-D-arabino-heptonate 7-phosphate <=> 3-Dehydroquinate. 2-Dehydro-3-deoxy-D-arabino-heptonate 7-phosphate <=> 3-Dehydroquinate + Orthophosphate (R03083, EC 4.2.3.4). Catalysed by 3-dehydroquinate synthase: aroB_1 (GCM10025877_00190), aroB_2 (GCM10025877_34630).
3. 3-Dehydroquinate <=> 3-Dehydroshikimate. 3-Dehydroquinate <=> 3-Dehydroshikimate + H2O (R03084, EC 4.2.1.10). Catalysed by 3-dehydroquinate dehydratase II: aroQ_1 (GCM10025877_00180), aroQ_2 (GCM10025877_22970), aroQ_3 (GCM10025877_34620).
4. 3-Dehydroshikimate <=> Shikimate. Reaction R02413. No gene is listed for this step.
5. Shikimate <=> Shikimate 3-phosphate. ATP + Shikimate <=> ADP + Shikimate 3-phosphate (R02412, EC 2.7.1.71). Catalysed by shikimate kinase: aroK_1 (GCM10025877_00200), aroK_3 (GCM10025877_34640).
6. Shikimate 3-phosphate <=> 5-O-(1-Carboxyvinyl)-3-phosphoshikimate. Phosphoenolpyruvate + Shikimate 3-phosphate <=> Orthophosphate + 5-O-(1-Carboxyvinyl)-3-phosphoshikimate (R03460, EC 2.5.1.19). Catalysed by 3-phosphoshikimate 1-carboxyvinyltransferase: aroA1 (GCM10025877_27750).
7. 5-O-(1-Carboxyvinyl)-3-phosphoshikimate <=> Chorismate. 5-O-(1-Carboxyvinyl)-3-phosphoshikimate <=> Chorismate + Orthophosphate (R01714, EC 4.2.3.5). Catalysed by chorismate synthase: aroC_1 (GCM10025877_00210), aroC_2 (GCM10025877_34650).

## Tryptophan biosynthesis, chorismate => tryptophan (module M00023, partly present)
1. Chorismate <=> Anthranilate. Chorismate + Ammonia <=> Anthranilate + Pyruvate + H2O (R00985, EC 4.1.3.27). Catalysed by anthranilate synthase component I: GCM10025877_34360. Alternatively: Chorismate + L-Glutamine <=> Anthranilate + Pyruvate + L-Glutamate (R00986, EC 4.1.3.27). Catalysed by anthranilate synthase component I: GCM10025877_34360.
2. Anthranilate <=> N-(5-Phospho-D-ribosyl)anthranilate. N-(5-Phospho-D-ribosyl)anthranilate + Diphosphate <=> Anthranilate + 5-Phospho-alpha-D-ribose 1-diphosphate (R01073, EC 2.4.2.18). Catalysed by anthranilate phosphoribosyltransferase: trpD (GCM10025877_32740).
3. N-(5-Phospho-D-ribosyl)anthranilate <=> 1-(2-Carboxyphenylamino)-1-deoxy-D-ribulose 5-phosphate (R03509, EC 5.3.1.24). Catalysed by phosphoribosyl isomerase A: hisA.
4. 1-(2-Carboxyphenylamino)-1-deoxy-D-ribulose 5-phosphate <=> Indoleglycerol phosphate. 1-(2-Carboxyphenylamino)-1-deoxy-D-ribulose 5-phosphate <=> Indoleglycerol phosphate + CO2 + H2O (R03508, EC 4.1.1.48). Catalysed by indole-3-glycerol phosphate synthase: trpC (GCM10025877_34330).
5. Indoleglycerol phosphate <=> L-Tryptophan. L-Serine + Indoleglycerol phosphate <=> L-Tryptophan + D-Glyceraldehyde 3-phosphate + H2O (R02722, EC 4.2.1.20). Catalysed by tryptophan synthase alpha chain: trpA (GCM10025877_34310); tryptophan synthase beta chain: trpB (GCM10025877_34320).

## De novo pyrimidine biosynthesis, glutamine (+ PRPP) => UMP (module M00051, partly present)
1. L-Glutamine <=> Carbamoyl phosphate. Reaction R00575 (carB_1, carB_2, GCM10025877_00080, carA), as in step 2 of module M00978.
2. Carbamoyl phosphate <=> N-Carbamoyl-L-aspartate. Carbamoyl phosphate + L-Aspartate <=> Orthophosphate + N-Carbamoyl-L-aspartate (R01397, EC 2.1.3.2). Catalysed by aspartate carbamoyltransferase catalytic subunit: pyrB_1 (GCM10025877_00110), pyrB_2 (GCM10025877_34550).
3. N-Carbamoyl-L-aspartate <=> (S)-Dihydroorotate. (S)-Dihydroorotate + H2O <=> N-Carbamoyl-L-aspartate (R01993, EC 3.5.2.3). Catalysed by dihydroorotase: GCM10025877_00090, GCM10025877_13410, pyrC (GCM10025877_34540).
4. (S)-Dihydroorotate <=> Orotate. (S)-Dihydroorotate + Quinone <=> Orotate + Hydroquinone (R01868, EC 1.3.5.2). Catalysed by dihydroorotate dehydrogenase: pyrD (GCM10025877_31660).
5. Orotate + 5-Phospho-alpha-D-ribose 1-diphosphate <=> Orotidine 5'-phosphate. Orotidine 5'-phosphate + Diphosphate <=> Orotate + 5-Phospho-alpha-D-ribose 1-diphosphate (R01870, EC 2.4.2.10). Catalysed by orotate phosphoribosyltransferase: pyrE (GCM10025877_13070).
6. Orotidine 5'-phosphate <=> UMP. Orotidine 5'-phosphate <=> UMP + CO2 (R00965, EC 4.1.1.23). Catalysed by orotidine-5'-phosphate decarboxylase: pyrF_1 (GCM10025877_00060), pyrF_2 (GCM10025877_34500).

## Pantothenate biosynthesis, valine/L-aspartate => pantothenate (module M00119, partly present)
1. L-Valine <=> 3-Methyl-2-oxobutanoic acid. Reaction R01214 (ilvE), as in step 5 of module M00019.
2. 3-Methyl-2-oxobutanoic acid <=> 2-Dehydropantoate. 5,10-Methylenetetrahydrofolate + 3-Methyl-2-oxobutanoic acid + H2O <=> Tetrahydrofolate + 2-Dehydropantoate (R01226, EC 2.1.2.11). Catalysed by 3-methyl-2-oxobutanoate hydroxymethyltransferase: panB (GCM10025877_32430).
3. 2-Dehydropantoate <=> (R)-Pantoate. (R)-Pantoate + NADP+ <=> 2-Dehydropantoate + NADPH + H+ (R02472, EC 1.1.1.169). Catalysed by 2-dehydropantoate 2-reductase: GCM10025877_22410, GCM10025877_29240.
4. New starting compound: L-Aspartate <=> beta-Alanine. L-Aspartate <=> beta-Alanine + CO2 (R00489, EC 4.1.1.15). Catalysed by glutamate decarboxylase: gadB.
5. (R)-Pantoate + beta-Alanine <=> Pantothenate. ATP + (R)-Pantoate + beta-Alanine <=> AMP + Diphosphate + Pantothenate (R02473, EC 6.3.2.1). Catalysed by pantoate--beta-alanine ligase: panC (GCM10025877_09030).

## Trehalose biosynthesis, D-glucose-1P => trehalose (module M00565, partly present)
1. D-Glucose 1-phosphate <=> ADP-glucose. ATP + D-Glucose 1-phosphate <=> Diphosphate + ADP-glucose (R00948, EC 2.7.7.27). Catalysed by glucose-1-phosphate adenylyltransferase: glgC (GCM10025877_33420).
2. ADP-glucose <=> Amylose. Reaction R02421. No gene is listed for this step.
3. Amylose <=> Starch (R02110, EC 2.4.1.18). Catalysed by 1,4-alpha-glucan branching enzyme: glgB (GCM10025877_01290).
4. Starch <=> Maltodextrin. Starch + n H2O <=> (n+1) Maltodextrin (R11261, EC 3.2.1.68). Catalysed by isoamylase: glgX (GCM10025877_18840).
5. Maltodextrin <=> 1-alpha-D-[(1->4)-alpha-D-Glucosyl](n-1)-alpha-D-glucopyranoside (R01824, EC 5.4.99.15). Catalysed by (1->4)-alpha-D-glucan 1-alpha-D-glucosylmutase: GCM10025877_18830.
6. 1-alpha-D-[(1->4)-alpha-D-Glucosyl](n-1)-alpha-D-glucopyranoside <=> alpha,alpha-Trehalose. 1-alpha-D-[(1->4)-alpha-D-Glucosyl](n-1)-alpha-D-glucopyranoside + H2O <=> alpha,alpha-Trehalose + Maltodextrin (R11256, EC 3.2.1.141). Catalysed by maltooligosyltrehalose trehalohydrolase: treZ (GCM10025877_18820).

## Pyrimidine deoxyribonucleotide biosynthesis, UDP => dTTP (module M00938, partly present)
1. UDP <=> dUDP. Reaction R02018 (nrdE2, GCM10025877_22130), as in step 7 of module M00053.
2. dUDP <=> dUTP. Reaction R02331 (ndk), as in step 8 of module M00053.
3. dUTP <=> dUMP. Reaction R02100. No gene is listed for this step.
4. dUMP <=> dTMP. dUMP + 5,10-Methylenetetrahydrofolate <=> Dihydrofolate + dTMP (R02101, EC 2.1.1.45). Catalysed by thymidylate synthase: thyA (GCM10025877_30090).
5. dTMP <=> dTDP. ATP + dTMP <=> ADP + dTDP (R02094, EC 2.7.4.9). Catalysed by dTMP kinase: GCM10025877_26400.
6. dTDP <=> dTTP. ATP + dTDP <=> ADP + dTTP (R02093, EC 2.7.4.6). Catalysed by nucleoside-diphosphate kinase: ndk.

## NAD biosynthesis, tryptophan => quinolinate => NAD (module M00912, partly present)
1. L-Tryptophan <=> L-Formylkynurenine. L-Tryptophan + Oxygen <=> L-Formylkynurenine (R00678, EC 1.13.11.11). Catalysed by tryptophan 2,3-dioxygenase: kynA (GCM10025877_12170).
2. L-Formylkynurenine <=> L-Kynurenine. Reaction R01959. No gene is listed for this step.
3. L-Kynurenine <=> 3-Hydroxy-L-kynurenine. Reaction R01960. No gene is listed for this step.
4. 3-Hydroxy-L-kynurenine <=> 3-Hydroxyanthranilate. 3-Hydroxy-L-kynurenine + H2O <=> 3-Hydroxyanthranilate + L-Alanine (R02668, EC 3.7.1.3). Catalysed by kynureninase: GCM10025877_12190.
5. 3-Hydroxyanthranilate <=> 2-Amino-3-carboxymuconate semialdehyde. Reaction R02665. No gene is listed for this step.
6. 2-Amino-3-carboxymuconate semialdehyde <=> Quinolinate. Quinolinate + H2O <=> 2-Amino-3-carboxymuconate semialdehyde (R04293). Non-enzymatic.
7. Quinolinate <=> Nicotinate D-ribonucleotide. Reaction R03348 (GCM10025877_03780), as in step 3 of module M00115.
8. Nicotinate D-ribonucleotide <=> Deamino-NAD+. Reaction R03005 (nadD), as in step 4 of module M00115.
9. Deamino-NAD+ <=> NAD+. Reaction R00189 (nadE), as in step 5 of module M00115.

## Ascorbate biosynthesis, animals, glucose-1P => ascorbate (module M00129, partly present)
1. D-Glucose 1-phosphate <=> UDP-glucose. Reaction R00289 (GCM10025877_05740), as in step 3 of module M00549.
2. UDP-glucose <=> UDP-glucuronate. UDP-glucose + H2O + 2 NAD+ <=> UDP-glucuronate + 2 NADH + 2 H+ (R00286, EC 1.1.1.22). Catalysed by UDPglucose 6-dehydrogenase: GCM10025877_26200.
3. UDP-glucuronate <=> beta-D-Glucuronoside. Reaction R01383. No gene is listed for this step.
4. beta-D-Glucuronoside <=> D-Glucuronate. H2O + beta-D-Glucuronoside <=> D-Glucuronate + Alcohol (R01478, EC 3.2.1.31). Catalysed by beta-glucuronidase: GCM10025877_09480.
5. D-Glucuronate <=> L-Gulonate. Reaction R01481. No gene is listed for this step.
6. L-Gulonate <=> L-Gulono-1,4-lactone. L-Gulono-1,4-lactone + H2O <=> L-Gulonate (R02933, EC 3.1.1.17). Catalysed by gluconolactonase: GCM10025877_18580.
7. L-Gulono-1,4-lactone => Ascorbate. Reaction R03184 then R00647 or R10053. No gene is listed for this step.

## Pyrimidine degradation, uracil => beta-alanine, thymine => 3-aminoisobutanoate (module M00046, partly present)
1. Uracil <=> 5,6-Dihydrouracil. Reaction R00978 or R00977. No gene is listed for this step.
2. 5,6-Dihydrouracil <=> 3-Ureidopropionate. 5,6-Dihydrouracil + H2O <=> 3-Ureidopropionate (R02269, EC 3.5.2.2). Catalysed by dihydropyrimidinase: GCM10025877_13210.
3. 3-Ureidopropionate <=> beta-Alanine. 3-Ureidopropionate + H2O <=> beta-Alanine + CO2 + Ammonia (R00905, EC 3.5.1.6). Catalysed by beta-ureidopropionase: GCM10025877_13220.
4. New starting compound: Thymine <=> (R)-5,6-Dihydrothymine. Reaction R01415 or R11026. No gene is listed for this step.
5. (R)-5,6-Dihydrothymine <=> (R)-3-Ureidoisobutyrate. (R)-5,6-Dihydrothymine + H2O <=> (R)-3-Ureidoisobutyrate (R03055, EC 3.5.2.2). Catalysed by dihydropyrimidinase: GCM10025877_13210.
6. (R)-3-Ureidoisobutyrate <=> (R)-3-Amino-2-methylpropanoate. (R)-3-Ureidoisobutyrate + H2O <=> (R)-3-Amino-2-methylpropanoate + CO2 + Ammonia (R04666, EC 3.5.1.6). Catalysed by beta-ureidopropionase: GCM10025877_13220.

## F420 biosynthesis, archaea (module M00378, partly present)
1. 5-Amino-6-(1-D-ribitylamino)uracil <=> 5-Amino-5-(4-hydroxybenzyl)-6-(D-ribitylimino)-5,6-dihydrouracil. Reaction R12161. No gene is listed for this step.
2. 5-Amino-5-(4-hydroxybenzyl)-6-(D-ribitylimino)-5,6-dihydrouracil <=> 7,8-Didemethyl-8-hydroxy-5-deazariboflavin. Reaction R12162. No gene is listed for this step.
3. New starting compound: (2S)-2-Phospholactate <=> (2S)-Lactyl-2-diphospho-5'-guanosine. (2S)-2-Phospholactate + GTP <=> (2S)-Lactyl-2-diphospho-5'-guanosine + Diphosphate (R09397, EC 2.7.7.68). Catalysed by 2-phospho-L-lactate/phosphoenolpyruvate guanylyltransferase: cofC (GCM10025877_13550).
4. (2S)-Lactyl-2-diphospho-5'-guanosine + 7,8-Didemethyl-8-hydroxy-5-deazariboflavin <=> Coenzyme F420-0. 7,8-Didemethyl-8-hydroxy-5-deazariboflavin + (2S)-Lactyl-2-diphospho-5'-guanosine <=> Coenzyme F420-0 + GMP (R09398, EC 2.7.8.28). Catalysed by LPPG:FO 2-phospho-L-lactate transferase: cofD (GCM10025877_13280).
5. Coenzyme F420-0 <=> Coenzyme F420-1. Coenzyme F420-0 + GTP + L-Glutamate <=> Coenzyme F420-1 + GDP + Orthophosphate (R09399, EC 6.3.2.31). Catalysed by dehydro coenzyme F420 reductase / coenzyme F420-0:L-glutamate ligase / coenzyme F420-1:gamma-L-glutamate ligase: GCM10025877_13560.
6. Coenzyme F420-1 <=> Coenzyme F420. Coenzyme F420-1 + GTP + L-Glutamate <=> Coenzyme F420 + GDP + Orthophosphate (R09400, EC 6.3.2.34). Catalysed by dehydro coenzyme F420 reductase / coenzyme F420-0:L-glutamate ligase / coenzyme F420-1:gamma-L-glutamate ligase: GCM10025877_13560.

## Purine degradation, xanthine => urea (module M00546, partly present)
1. Xanthine <=> Urate. Reaction R02103 or R02107. No gene is listed for this step.
2. Urate <=> 5-Hydroxyisourate. Urate + Oxygen + H2O <=> 5-Hydroxyisourate + Hydrogen peroxide (R02106, EC 1.7.3.3). Catalysed by urate oxidase: GCM10025877_06150.
3. 5-Hydroxyisourate <=> 5-Hydroxy-2-oxo-4-ureido-2,5-dihydro-1H-imidazole-5-carboxylate. 5-Hydroxyisourate + H2O <=> 5-Hydroxy-2-oxo-4-ureido-2,5-dihydro-1H-imidazole-5-carboxylate (R06601, EC 3.5.2.17). Catalysed by 5-hydroxyisourate hydrolase: GCM10025877_06210.
4. 5-Hydroxy-2-oxo-4-ureido-2,5-dihydro-1H-imidazole-5-carboxylate <=> (S)-Allantoin. 5-Hydroxy-2-oxo-4-ureido-2,5-dihydro-1H-imidazole-5-carboxylate <=> (S)-Allantoin + CO2 (R06604, EC 4.1.1.97). Catalysed by 2-oxo-4-hydroxy-4-carboxy-5-ureidoimidazoline decarboxylase: GCM10025877_06220.
5. (S)-Allantoin <=> Allantoate. (S)-Allantoin + H2O <=> Allantoate (R02425, EC 3.5.2.5). Catalysed by allantoinase: allB (GCM10025877_06190).
6. Allantoate <=> Urea. Reaction R02422. No gene is listed for this step.
